# Metabolic pathways - Vibrio cholerae O27 10432-62 (part 7 of 8)
KEGG pathway vcz01100
Organism: Vibrio cholerae O27 10432-62 (Prokaryotes > Bacteria > other Gammaproteobacteria > Vibrio)
Genes are placed on KEGG's reference pathway by orthology. The organism may not use every step.

[Further reactions]
- D-Fructose 1-phosphate <=> Glycerone phosphate. D-Fructose 1-phosphate <=> Glycerone phosphate + D-Glyceraldehyde (R02568, EC 4.1.2.13). Catalysed by fructose-bisphosphate aldolase, class II: fbaA.
- D-Fructose 1-phosphate <=> D-Fructose 1,6-bisphosphate. ATP + D-Fructose 1-phosphate <=> ADP + D-Fructose 1,6-bisphosphate (R13203, EC 2.7.1.56). Catalysed by 1-phosphofructokinase: pfkB (VAB027_642).
- D-Fructose <=> D-Fructose 1-phosphate. Protein N(pi)-phospho-L-histidine + D-Fructose <=> Protein histidine + D-Fructose 1-phosphate (R03232, EC 2.7.1.202). Catalysed by fructose PTS system EIIBC or EIIC component: VAB027_643.
- alpha-D-Glucose <=> beta-D-Glucose (R01602, EC 5.1.3.3). Catalysed by aldose 1-epimerase: galM.
- alpha-D-Glucose 6-phosphate <=> alpha-D-Glucose. Protein N(pi)-phospho-L-histidine + D-Glucose <=> Protein histidine + alpha-D-Glucose 6-phosphate (R02738, EC 2.7.1.199). Catalysed by sugar PTS system EIIA component: crr (VAB027_1653); glucose PTS system EIICB or EIICBA component: ptsG (VAB027_2650).
- CTP <=> CMP. CTP + H2O <=> CMP + Diphosphate (R00515, EC 3.6.1.9, 3.6.1.-). Catalysed by nucleoside triphosphate diphosphatase: VAB027_3076; nucleoside triphosphate pyrophosphatase: maf (VAB027_3412).
- CMP <=> Cytosine. CMP + H2O <=> Cytosine + D-Ribose 5-phosphate (R00510, EC 3.2.2.10). Catalysed by pyrimidine/purine-5'-nucleotide nucleosidase: VAB027_1535.
- CMP <=> Cytidine. CMP + H2O <=> Cytidine + Orthophosphate (R00511, EC 3.1.3.5, 3.1.3.-). Catalysed by 5'-nucleotidase: VAB027_616, VAB027_671; 5'/3'-nucleotidase: surE; pyrimidine 5'-nucleotidase: VAB027_556; 5'-nucleotidase / UDP-sugar diphosphatase: VAB027_2800.
- Cytidine <=> Uridine. Cytidine + H2O <=> Uridine + Ammonia (R01878, EC 3.5.4.5). Catalysed by cytidine deaminase: cdd (VAB027_1910).
- Cytidine <=> Cytosine. Cytidine + Orthophosphate <=> Cytosine + alpha-D-Ribose 1-phosphate (R02296, EC 2.4.2.2). Catalysed by purine/pyrimidine-nucleoside phosphorylase: VAB027_1157.
- CMP <=> Cytidine. ATP + Cytidine <=> ADP + CMP (R00513, EC 2.7.1.48). Catalysed by uridine kinase: udk (VAB027_1719).
- CMP <=> Cytidine. UTP + Cytidine <=> UDP + CMP (R00516). Catalysed by uridine kinase: udk.
- CMP <=> Cytidine. GTP + Cytidine <=> GDP + CMP (R00517, EC 2.7.1.48). Catalysed by uridine kinase: udk.
- CMP <=> Cytidine. dATP + Cytidine <=> dADP + CMP (R01548). Catalysed by uridine kinase: udk.
- CMP <=> Cytidine. dGTP + Cytidine <=> dGDP + CMP (R02091). Catalysed by uridine kinase: udk.
- CMP <=> Cytidine. dCTP + Cytidine <=> dCDP + CMP (R02371). Catalysed by uridine kinase: udk.
- CMP <=> Cytidine. dUTP + Cytidine <=> dUDP + CMP (R02372). Catalysed by uridine kinase: udk.
- CDP <=> CMP. ATP + CMP <=> ADP + CDP (R00512, EC 2.7.4.25). Catalysed by CMP/dCMP kinase: cmk (VAB027_2560).
- dUDP <=> dUMP. ATP + dUMP <=> ADP + dUDP (R02098, EC 2.7.4.9). Catalysed by dTMP kinase: tmk.
- dUMP <=> dCMP. dCMP + H2O <=> dUMP + Ammonia (R01663, EC 3.5.4.12). Catalysed by dCMP deaminase: VAB027_347.
- dUTP <=> UTP. UTP + Formate <=> dUTP + CO2 + H2O (R11635, EC 1.1.98.6). Catalysed by ribonucleoside-triphosphate reductase (formate): nrdD.
- CTP <=> dCTP. CTP + Formate <=> dCTP + CO2 + H2O (R11636, EC 1.1.98.6). Catalysed by ribonucleoside-triphosphate reductase (formate): nrdD.
- Glutaconyl-1-CoA <=> Crotonoyl-CoA. Glutaconyl-1-CoA <=> Crotonoyl-CoA + CO2 (R03028, EC 1.3.8.6, 7.2.4.5). Catalysed by carboxybiotin decarboxylase: VAB027_1444, VAB027_3291.
- L-Serine <=> D-Serine (R00589, EC 5.1.1.10). Catalysed by amino-acid racemase: alr.
- D-Serine <=> Pyruvate. D-Serine <=> Pyruvate + Ammonia (R00221, EC 4.3.1.18). Catalysed by D-serine dehydratase: dsdA (VAB027_314).
- L-Serine <=> Dehydroalanine. L-Serine <=> Dehydroalanine + H2O (R00590, EC 4.3.1.17). Catalysed by L-serine dehydratase: VAB027_1976.
- L-Serine <=> 5,10-Methylenetetrahydromethanopterin. L-Serine + 5,6,7,8-Tetrahydromethanopterin <=> 5,10-Methylenetetrahydromethanopterin + Glycine + H2O (R09099, EC 2.1.2.1). Catalysed by glycine hydroxymethyltransferase: VAB027_1632, VAB027_775.
- Chitin <=> N-Acetyl-D-glucosamine. Chitin + H2O <=> N-Acetyl-D-glucosamine + Chitin (R01206, EC 3.2.1.14). Catalysed by chitinase: VAB027_2592.
- Chitin <=> Chitobiose. Chitin + H2O <=> Chitobiose + Chitin (R02334, EC 3.2.1.14). Catalysed by chitinase: VAB027_2592.
- Chitobiose <=> N-Acetyl-D-glucosamine. Chitobiose + H2O <=> 2 N-Acetyl-D-glucosamine (R00022, EC 3.2.1.52). Catalysed by beta-N-acetylhexosaminidase: nagZ (VAB027_3156); hexosaminidase: chb, exo_I.
- Chitobiose <=> N-Acetyl-alpha-D-glucosamine 1-phosphate. Chitobiose + Orthophosphate <=> N-Acetyl-D-glucosamine + N-Acetyl-alpha-D-glucosamine 1-phosphate (R09942, EC 2.4.1.280). Catalysed by N,N'-diacetylchitobiose phosphorylase: VAB027_3236.
- Uroporphyrinogen I <=> Coproporphyrinogen I. Uroporphyrinogen I <=> Coproporphyrinogen I + 4 CO2 (R04972, EC 4.1.1.37). Catalysed by uroporphyrinogen decarboxylase: hemE.
- Hydroxyproline <=> L-1-Pyrroline-3-hydroxy-5-carboxylate. Hydroxyproline + NAD+ <=> L-1-Pyrroline-3-hydroxy-5-carboxylate + NADH + H+ (R03291, EC 1.5.1.2). Catalysed by pyrroline-5-carboxylate reductase: proC.
- Hydroxyproline <=> L-1-Pyrroline-3-hydroxy-5-carboxylate. Hydroxyproline + NADP+ <=> L-1-Pyrroline-3-hydroxy-5-carboxylate + NADPH + H+ (R03293, EC 1.5.1.2). Catalysed by pyrroline-5-carboxylate reductase: proC.
- alpha-D-Ribose 1-phosphate <=> D-Ribose 5-phosphate (R01057, EC 5.4.2.2, 5.4.2.7). Catalysed by phosphoglucomutase: pgm; phosphopentomutase: deoB (VAB027_2979).
- UMP <=> UTP. UTP + H2O <=> UMP + Diphosphate (R00662, EC 3.6.1.9, 3.6.1.-). Catalysed by nucleoside triphosphate diphosphatase: VAB027_3076; nucleoside triphosphate pyrophosphatase: maf; UTP pyrophosphatase: VAB027_2263.
- UMP <=> Uridine. UMP + H2O <=> Uridine + Orthophosphate (R00963, EC 3.1.3.5, 3.1.3.-). Catalysed by 5'-nucleotidase: VAB027_616, VAB027_671; 5'/3'-nucleotidase: surE; pyrimidine 5'-nucleotidase: VAB027_556; 5'-nucleotidase / UDP-sugar diphosphatase: VAB027_2800.
- UMP <=> Uracil. UMP + Diphosphate <=> Uracil + 5-Phospho-alpha-D-ribose 1-diphosphate (R00966, EC 2.4.2.9). Catalysed by uracil phosphoribosyltransferase: upp (VAB027_2868).
- UMP <=> Uridine. UTP + Uridine <=> UDP + UMP (R00967). Catalysed by uridine kinase: udk.
- UMP <=> Uridine. GTP + Uridine <=> GDP + UMP (R00968, EC 2.7.1.48). Catalysed by uridine kinase: udk.
- UMP <=> Uridine. ITP + Uridine <=> IDP + UMP (R00970). Catalysed by uridine kinase: udk.
- UMP <=> Uridine. dGTP + Uridine <=> dGDP + UMP (R01880). Catalysed by uridine kinase: udk.
- UMP <=> Uridine. dTTP + Uridine <=> dTDP + UMP (R02097). Catalysed by uridine kinase: udk.
- UMP <=> Uridine. dCTP + Uridine <=> dCDP + UMP (R02327). Catalysed by uridine kinase: udk.
- UMP <=> Uridine. dUTP + Uridine <=> dUDP + UMP (R02332). Catalysed by uridine kinase: udk.
- UMP <=> Uracil. UMP + H2O <=> Uracil + D-Ribose 5-phosphate (R12955, EC 3.2.2.10). Catalysed by pyrimidine/purine-5'-nucleotide nucleosidase: VAB027_1535.
- Riboflavin <=> FMN. FMN + H2O <=> Riboflavin + Orthophosphate (R00548, EC 3.1.3.102). Catalysed by FMN hydrolase / 5-amino-6-(5-phospho-D-ribitylamino)uracil phosphatase: VAB027_111.
- Thiamin diphosphate <=> Thiamin monophosphate. Thiamin diphosphate + H2O <=> Thiamin monophosphate + Orthophosphate (R00615, EC 3.6.1.-). Catalysed by ribosome biogenesis GTPase / thiamine phosphate phosphatase: rsgA.
- Thiamin diphosphate <=> Thiamin triphosphate. Thiamin diphosphate + ADP <=> Thiamin triphosphate + AMP (R11319, EC 2.7.4.3). Catalysed by adenylate kinase: VAB027_1673.
- Inositol 1-phosphate <=> myo-Inositol. Inositol 1-phosphate + H2O <=> myo-Inositol + Orthophosphate (R01185, EC 3.1.3.25). Catalysed by myo-inositol-1(or 4)-monophosphatase: VAB027_1401.
- Phosphatidyl-myo-inositol monomannoside <=> Triacylated phosphatidyl-myo-inositol monomannoside. Acyl-CoA + Phosphatidyl-myo-inositol monomannoside <=> CoA + Triacylated phosphatidyl-myo-inositol monomannoside (R12039, EC 2.3.1.265). Catalysed by phosphatidylinositol dimannoside acyltransferase: VAB027_2217.
- Phosphatidyl-myo-inositol dimannoside <=> Triacylated phosphatidyl-myo-inositol dimannoside. Acyl-CoA + Phosphatidyl-myo-inositol dimannoside <=> CoA + Triacylated phosphatidyl-myo-inositol dimannoside (R12042, EC 2.3.1.265). Catalysed by phosphatidylinositol dimannoside acyltransferase: VAB027_2217.
- Menaquinone <=> Menaquinol. Menaquinone + H+ + NADH <=> Menaquinol + NAD+ (R02964, EC 1.6.5.2). Catalysed by NAD(P)H dehydrogenase (quinone): wrbA (VAB027_2794).
- 2-Polyprenyl-6-methoxyphenol <=> 2-Polyprenyl-6-methoxy-1,4-benzoquinone. 2-Polyprenyl-6-methoxyphenol + Oxygen <=> 2-Polyprenyl-6-methoxy-1,4-benzoquinone + H2O (R08773, EC 1.14.13.-). Catalysed by 2-octaprenyl-6-methoxyphenol hydroxylase: ubiH.
- 2-Polyprenyl-6-methoxy-1,4-benzoquinone <=> 2-Polyprenyl-3-methyl-6-methoxy-1,4-benzoquinone. 2-Polyprenyl-6-methoxy-1,4-benzoquinone + S-Adenosyl-L-methionine <=> 2-Polyprenyl-3-methyl-6-methoxy-1,4-benzoquinone + S-Adenosyl-L-homocysteine (R08774). Catalysed by demethylmenaquinone methyltransferase / 2-methoxy-6-polyprenyl-1,4-benzoquinol methylase: VAB027_74.
- 2-Polyprenyl-3-methyl-6-methoxy-1,4-benzoquinone <=> 2-Polyprenyl-3-methyl-5-hydroxy-6-methoxy-1,4-benzoquinone. 2-Polyprenyl-3-methyl-6-methoxy-1,4-benzoquinone + Reduced acceptor + Oxygen <=> 2-Polyprenyl-3-methyl-5-hydroxy-6-methoxy-1,4-benzoquinone + Acceptor + H2O (R08775, EC 1.14.13.-). Catalysed by 3-demethoxyubiquinol 3-hydroxylase: VAB027_1652.
- Links Ubiquinol and Ubiquinone. 2 Ubiquinol + Oxygen + 4 H+ <=> 2 Ubiquinone + 2 H2O + 4 H+ (R11325, EC 7.1.1.7). Catalysed by cytochrome bd ubiquinol oxidase subunit I: VAB027_2211, VAB027_2486; cytochrome bd ubiquinol oxidase subunit II: cydB (VAB027_2210), cydB (VAB027_2485).
- L-Aspartate 4-semialdehyde <=> Carboxynorspermidine. 1,3-Diaminopropane + L-Aspartate 4-semialdehyde + NADPH + H+ <=> Carboxynorspermidine + H2O + NADP+ (R09080, EC 1.5.1.43). Catalysed by carboxynorspermidine synthase: VAB027_2272.
- Carboxynorspermidine <=> Norspermidine. Carboxynorspermidine <=> Norspermidine + CO2 (R09082, EC 4.1.1.96). Catalysed by carboxynorspermidine decarboxylase: nspC (VAB027_2271).
- meso-2,6-Diaminoheptanedioate <=> UDP-N-acetylmuramoyl-L-alanyl-gamma-D-glutamyl-meso-2,6-diaminopimelate. ATP + UDP-N-acetylmuramoyl-L-alanyl-D-glutamate + meso-2,6-Diaminoheptanedioate <=> ADP + Orthophosphate + UDP-N-acetylmuramoyl-L-alanyl-gamma-D-glutamyl-meso-2,6-diaminopimelate (R02788, EC 6.3.2.13). Catalysed by UDP-N-acetylmuramoyl-L-alanyl-D-glutamate--2,6-diaminopimelate ligase: murE (VAB027_3033).
- UDP-N-acetylmuramoyl-L-alanyl-gamma-D-glutamyl-meso-2,6-diaminopimelate <=> UDP-N-acetylmuramoyl-L-alanyl-D-glutamyl-6-carboxy-L-lysyl-D-alanyl-D-alanine. ATP + UDP-N-acetylmuramoyl-L-alanyl-gamma-D-glutamyl-meso-2,6-diaminopimelate + D-Alanyl-D-alanine <=> ADP + Orthophosphate + UDP-N-acetylmuramoyl-L-alanyl-D-glutamyl-6-carboxy-L-lysyl-D-alanyl-D-alanine (R04617, EC 6.3.2.10). Catalysed by UDP-N-acetylmuramoyl-tripeptide--D-alanyl-D-alanine ligase: murF (VAB027_3032).
- UDP-N-acetylmuramoyl-L-alanyl-D-glutamyl-6-carboxy-L-lysyl-D-alanyl-D-alanine <=> Undecaprenyl-diphospho-N-acetylmuramoyl-L-alanyl-D-glutamyl-meso-2,6-diaminopimeloyl-D-alanyl-D-alanine. UDP-N-acetylmuramoyl-L-alanyl-D-glutamyl-6-carboxy-L-lysyl-D-alanyl-D-alanine + di-trans,poly-cis-Undecaprenyl phosphate <=> UMP + Undecaprenyl-diphospho-N-acetylmuramoyl-L-alanyl-D-glutamyl-meso-2,6-diaminopimeloyl-D-alanyl-D-alanine (R05630, EC 2.7.8.13). Catalysed by phospho-N-acetylmuramoyl-pentapeptide-transferase: mraY (VAB027_3031).
- Undecaprenyl-diphospho-N-acetylmuramoyl-L-alanyl-D-glutamyl-meso-2,6-diaminopimeloyl-D-alanyl-D-alanine <=> Undecaprenyl-diphospho-N-acetylmuramoyl-(N-acetylglucosamine)-L-alanyl-D-glutamyl-meso-2,6-diaminopimeloyl-D-alanyl-D-alanine. Undecaprenyl-diphospho-N-acetylmuramoyl-L-alanyl-D-glutamyl-meso-2,6-diaminopimeloyl-D-alanyl-D-alanine + UDP-N-acetyl-alpha-D-glucosamine <=> Undecaprenyl-diphospho-N-acetylmuramoyl-(N-acetylglucosamine)-L-alanyl-D-glutamyl-meso-2,6-diaminopimeloyl-D-alanyl-D-alanine + UDP (R05032, EC 2.4.1.227). Catalysed by UDP-N-acetylglucosamine--N-acetylmuramyl-(pentapeptide) pyrophosphoryl-undecaprenol N-acetylglucosamine transferase: murG (VAB027_3028).
- UDP-glucose <=> D-Glucose 1-phosphate. UDP-glucose + H2O <=> UMP + D-Glucose 1-phosphate (R00287, EC 3.6.1.9). Catalysed by nucleoside triphosphate diphosphatase: VAB027_3076.
- Sucrose <=> D-Glucose + D-Fructose. Sucrose + H2O <=> D-Fructose + D-Glucose (R00801, EC 3.2.1.26). Catalysed by beta-fructofuranosidase: VAB027_511.
- alpha,alpha'-Trehalose 6-phosphate <=> D-Glucose. H2O + alpha,alpha'-Trehalose 6-phosphate <=> D-Glucose + D-Glucose 6-phosphate (R00837, EC 3.2.1.93). Catalysed by trehalose-6-phosphate hydrolase: treC (VAB027_1547).
- O-Succinyl-L-homoserine <=> 2-Oxobutanoate. O-Succinyl-L-homoserine + H2O <=> 2-Oxobutanoate + Succinate + Ammonia (R00999, EC 2.5.1.48). Catalysed by cystathionine gamma-synthase: metB.
- O-Succinyl-L-homoserine <=> L-Homocysteine. O-Succinyl-L-homoserine + Hydrogen sulfide <=> L-Homocysteine + Succinate (R01288, EC 2.5.1.48). Catalysed by cystathionine gamma-synthase: metB.
- 3-Hydroxyanthranilate <=> Cinnavalininate. 2 3-Hydroxyanthranilate + 4 Oxygen <=> Cinnavalininate + 2 Superoxide + 2 Hydrogen peroxide + 2 H+ (R02670, EC 1.11.1.21, 1.11.1.6). Catalysed by catalase: VAB027_2225; catalase-peroxidase: katG.
- Nicotinate D-ribonucleotide <=> Nicotinate. Nicotinate D-ribonucleotide + Diphosphate + ADP + Orthophosphate <=> Nicotinate + 5-Phospho-alpha-D-ribose 1-diphosphate + ATP + H2O + H+ (R01724, EC 6.3.4.21). Catalysed by nicotinate phosphoribosyltransferase: pncB (VAB027_931).
- Nicotinate <=> Nicotinamide. Nicotinamide + H2O <=> Nicotinate + Ammonia (R01268, EC 3.5.1.19). Catalysed by nicotinamidase/pyrazinamidase: VAB027_465.
- Nicotinate D-ribonucleotide <=> Deamino-NAD+. Deamino-NAD+ + H2O <=> AMP + Nicotinate D-ribonucleotide (R03004, EC 3.6.1.22, 3.6.1.9). Catalysed by NAD+ diphosphatase: VAB027_3510; nucleoside triphosphate diphosphatase: VAB027_3076.
- Nicotinate D-ribonucleotide <=> Nicotinate D-ribonucleoside. Nicotinate D-ribonucleotide + H2O <=> Nicotinate D-ribonucleoside + Orthophosphate (R03346, EC 3.1.3.5). Catalysed by 5'-nucleotidase: VAB027_616, VAB027_671; 5'/3'-nucleotidase: surE; 5'-nucleotidase / UDP-sugar diphosphatase: VAB027_2800.
- Nicotinate D-ribonucleoside <=> Nicotinate. Nicotinate D-ribonucleoside + Orthophosphate <=> Nicotinate + alpha-D-Ribose 1-phosphate + H+ (R02295, EC 2.4.2.1). Catalysed by purine-nucleoside phosphorylase: deoD.
- NAD+ <=> NADP+. ATP + NAD+ <=> ADP + NADP+ (R00104, EC 2.7.1.23). Catalysed by NAD+ kinase: VAB027_1495.
- NAD+ <=> NADP+. NADPH + NAD+ <=> NADP+ + NADH (R00112, EC 1.6.1.1). Catalysed by NAD(P) transhydrogenase: VAB027_129.
- NAD+ <=> Nicotinamide. NAD+ + Histone N6-acetyl-L-lysine + H2O <=> Nicotinamide + Histone-L-lysine + O-Acetyl-ADP-ribose + H+ (R10633, EC 2.3.1.286). Catalysed by NAD-dependent protein deacetylase/lipoamidase: VAB027_2155.
- NAD+ <=> Nicotinamide. NAD+ + Protein N6-acetyl-L-lysine + H2O <=> Nicotinamide + Protein lysine + O-Acetyl-ADP-ribose + H+ (R10634, EC 2.3.1.286). Catalysed by NAD-dependent protein deacetylase/lipoamidase: VAB027_2155.
- NAD+ <=> NADP+. NADPH + NAD+ + H+ <=> NADP+ + NADH + H+ (R13176, EC 7.1.1.1). Catalysed by proton-translocating NAD(P)+ transhydrogenase subunit alpha: pntA (VAB027_600); proton-translocating NAD(P)+ transhydrogenase subunit beta: VAB027_599.
- dGDP <=> dGTP. dGTP + Pyruvate <=> dGDP + Phosphoenolpyruvate (R01858, EC 2.7.1.40). Catalysed by pyruvate kinase: pyk.
- dGDP <=> dGMP. ATP + dGMP <=> ADP + dGDP (R02090, EC 2.7.4.8). Catalysed by guanylate kinase: gmk.
- dCDP <=> dCMP. ATP + dCMP <=> ADP + dCDP (R01665, EC 2.7.4.25). Catalysed by CMP/dCMP kinase: cmk.
- L-Alanine <=> Pyruvate. L-Alanine + NAD+ + H2O <=> Pyruvate + Ammonia + NADH + H+ (R00396, EC 1.4.1.1). Catalysed by alanine dehydrogenase: ald (VAB027_2550).
- L-Alanine <=> D-Alanine (R00401, EC 5.1.1.1). Catalysed by alanine racemase: alr (VAB027_3461).
- Formate <=> CO2. Formate + NAD+ <=> H+ + CO2 + NADH (R00519, EC 1.17.1.9). Catalysed by formate dehydrogenase major subunit: VAB027_2159; formate dehydrogenase iron-sulfur subunit: VAB027_2158; formate dehydrogenase subunit gamma: VAB027_2157.
- L-Citrulline <=> L-Arginine. L-Arginine + H2O <=> L-Citrulline + Ammonia (R00552, EC 3.5.3.6). Catalysed by arginine deiminase: arcA (VAB027_3407).
- L-Arginine <=> D-Arginine (R00567, EC 5.1.1.10). Catalysed by amino-acid racemase: alr.
- Indole <=> L-Tryptophan. L-Tryptophan + H2O <=> Indole + Pyruvate + Ammonia (R00673, EC 4.1.99.1). Catalysed by tryptophanase: tnaA (VAB027_874).
- Indole <=> L-Tryptophan. L-Serine + Indole <=> L-Tryptophan + H2O (R00674, EC 4.2.1.20). Catalysed by tryptophan synthase alpha chain: trpA; tryptophan synthase beta chain: trpB.
- Pyridoxal phosphate <=> Pyridoxamine phosphate. Pyridoxamine phosphate + H2O + Oxygen <=> Pyridoxal phosphate + Ammonia + Hydrogen peroxide (R00277, EC 1.4.3.5). Catalysed by pyridoxamine 5'-phosphate oxidase: pdxH.
- D-Gluconic acid <=> 6-Phospho-D-gluconate. ATP + D-Gluconic acid <=> ADP + 6-Phospho-D-gluconate (R01737, EC 2.7.1.12). Catalysed by gluconokinase: VAB027_3559.
- O-Phospho-L-serine <=> L-Cysteine. O-Phospho-L-serine + Hydrogen sulfide <=> L-Cysteine + Orthophosphate (R07274, EC 2.5.1.47). Catalysed by cysteine synthase: cysK, VAB027_1745.
- Thymine <=> Thymidine. Thymidine + Orthophosphate <=> Thymine + 2-Deoxy-D-ribose 1-phosphate (R01570, EC 2.4.2.2, 2.4.2.4). Catalysed by thymidine phosphorylase: deoA (VAB027_2980); purine/pyrimidine-nucleoside phosphorylase: VAB027_1157.
- Thymidine <=> dTMP. ATP + Thymidine <=> ADP + dTMP (R01567, EC 2.7.1.21). Catalysed by thymidine kinase: VAB027_1847.
- dTTP <=> dTMP. dTTP + H2O <=> dTMP + Diphosphate (R11323, EC 3.6.1.9, 3.6.1.-). Catalysed by nucleoside triphosphate diphosphatase: VAB027_3076; nucleoside triphosphate pyrophosphatase: maf.
- dTMP <=> Thymine. dTMP + H2O <=> Thymine + 2-Deoxy-D-ribose 1-phosphate (R12956, EC 3.2.2.10). Catalysed by pyrimidine/purine-5'-nucleotide nucleosidase: VAB027_1535.
- Thymidine <=> dTMP. dTMP + H2O <=> Thymidine + Orthophosphate (R01569, EC 3.1.3.5, 3.1.3.89, 3.1.3.-). Catalysed by 5'-nucleotidase: VAB027_616, VAB027_671; 5'/3'-nucleotidase: surE; 5'-deoxynucleotidase: VAB027_2614; pyrimidine 5'-nucleotidase: VAB027_556; 5'-nucleotidase / UDP-sugar diphosphatase: VAB027_2800.
- 7,8-Diaminononanoate <=> 8-Amino-7-(carboxyamino)nonanoate. 7,8-Diaminononanoate + CO2 <=> 8-Amino-7-(carboxyamino)nonanoate (R12933, EC 6.3.3.3). Catalysed by dethiobiotin synthetase: bioD.
- 3-Hydroxypimeloyl-CoA <=> 3-Oxopimeloyl-CoA. 3-Hydroxypimeloyl-CoA + NAD+ <=> 3-Oxopimeloyl-CoA + NADH + H+ (R05305, EC 1.1.1.35). Catalysed by 3-hydroxyacyl-CoA dehydrogenase / enoyl-CoA hydratase / 3-hydroxybutyryl-CoA epimerase: fadJ; 3-hydroxyacyl-CoA dehydrogenase / enoyl-CoA hydratase / 3-hydroxybutyryl-CoA epimerase / enoyl-CoA isomerase: fadB.
- 3-Oxopimeloyl-CoA <=> Glutaryl-CoA. 3-Oxopimeloyl-CoA + CoA <=> Glutaryl-CoA + Acetyl-CoA (R05586, EC 2.3.1.16). Catalysed by acetyl-CoA acyltransferase: fadI, fadA.
- Biotin <=> Biotinyl-5'-AMP. ATP + Biotin <=> Diphosphate + Biotinyl-5'-AMP (R01074, EC 6.3.4.15). Catalysed by BirA family transcriptional regulator, biotin operon repressor / biotin---[acetyl-CoA-carboxylase] ligase: VAB027_3527.
- Biotinyl-5'-AMP <=> Holo-[carboxylase]. Biotinyl-5'-AMP + Apo-[carboxylase] <=> AMP + Holo-[carboxylase] (R05145, EC 6.3.4.15). Catalysed by BirA family transcriptional regulator, biotin operon repressor / biotin---[acetyl-CoA-carboxylase] ligase: VAB027_3527.
- HCO3- <=> CO2. HCO3- + H+ <=> CO2 + H2O (R10092, EC 4.2.1.1). Catalysed by carbonic anhydrase: VAB027_3259; carbonic anhydrase: VAB027_779.
- Starch <=> Dextrin. Starch <=> Dextrin + Maltose (R02112, EC 3.2.1.1). Catalysed by alpha-amylase: VAB027_330.
- Maltodextrin <=> Maltose. Maltodextrin + H2O <=> Maltose (R11262, EC 3.2.1.1). Catalysed by alpha-amylase: VAB027_330.
- Maltose <=> D-Glucose. Amylose + n D-Glucose <=> n Maltose (R05196, EC 2.4.1.25). Catalysed by 4-alpha-glucanotransferase: malQ.
- S-Adenosyl-L-homocysteine <=> S-Inosyl-L-homocysteine. S-Adenosyl-L-homocysteine + H2O <=> S-Inosyl-L-homocysteine + Ammonia (R00193, EC 3.5.4.28). Catalysed by 5-methylthioadenosine/S-adenosylhomocysteine deaminase: VAB027_2064.
- Tetrahydrobiopterin <=> 4a-Hydroxytetrahydrobiopterin. L-Phenylalanine + Tetrahydrobiopterin + Oxygen <=> L-Tyrosine + 4a-Hydroxytetrahydrobiopterin (R07211, EC 1.14.16.1). Catalysed by phenylalanine-4-hydroxylase: phhA.
- 4a-Hydroxytetrahydrobiopterin <=> Dihydrobiopterin. 4a-Hydroxytetrahydrobiopterin <=> Dihydrobiopterin + H2O (R04734, EC 4.2.1.96). Catalysed by 4a-hydroxytetrahydrobiopterin dehydratase: VAB027_359.
- Tetrahydrobiopterin <=> 7,8-Dihydrobiopterin. Tetrahydrobiopterin + NADP+ <=> 7,8-Dihydrobiopterin + NADPH + H+ (R11765, EC 1.5.1.3). Catalysed by dihydrofolate reductase: VAB027_3391.
- O-Acetyl-L-serine <=> S-Sulfo-L-cysteine. O-Acetyl-L-serine + Thiosulfate <=> S-Sulfo-L-cysteine + Acetate (R03132, EC 2.5.1.144). Catalysed by S-sulfo-L-cysteine synthase (O-acetyl-L-serine-dependent): cysM (VAB027_3312).
- N-Acetylneuraminate <=> N-Acetyl-D-mannosamine. N-Acetylneuraminate <=> N-Acetyl-D-mannosamine + Pyruvate (R01811, EC 4.1.3.3). Catalysed by N-acetylneuraminate lyase: VAB027_2449.
- Galactosylceramide <=> GM4. Galactosylceramide + N-Acetylneuraminate <=> GM4 + H2O (R04018, EC 3.2.1.18). Catalysed by sialidase: nanH (VAB027_2456).
- Reduced FMN <=> FMN. Reduced FMN + NADP+ <=> FMN + NADPH + H+ (R05706, EC 1.5.1.38). Catalysed by FMN reductase (NADPH): VAB027_1376.
- Reduced FMN <=> Prenylated FMNH2. Dimethylallyl phosphate + Reduced FMN <=> Prenylated FMNH2 + Orthophosphate (R11225, EC 2.5.1.129). Catalysed by flavin prenyltransferase: VAB027_1326.
- Trimethylamine <=> Trimethylamine N-oxide. Trimethylamine + 2 Ferricytochrome c + H2O <=> Trimethylamine N-oxide + 2 Ferrocytochrome c + 2 H+ (R02560, EC 1.7.2.3). Catalysed by trimethylamine-N-oxide reductase (cytochrome c): VAB027_2338; trimethylamine-N-oxide reductase (cytochrome c): VAB027_2590.
- Molybdoenzyme molybdenum cofactor <=> Guanylyl molybdenum cofactor. Molybdoenzyme molybdenum cofactor + GTP <=> Guanylyl molybdenum cofactor + Diphosphate (R11581, EC 2.7.7.77). Catalysed by molybdenum cofactor guanylyltransferase: mobA (VAB027_2172).
- 5-Oxoproline <=> L-Glutamate. ATP + 5-Oxoproline + 2 H2O <=> ADP + Orthophosphate + L-Glutamate (R00251, EC 3.5.2.9). Catalysed by 5-oxoprolinase (ATP-hydrolysing) subunit A: VAB027_401; 5-oxoprolinase (ATP-hydrolysing) subunit C: VAB027_399.
- Propanoate <=> Propanoyl-CoA. ATP + Propanoate + CoA <=> AMP + Diphosphate + Propanoyl-CoA (R00925, EC 6.2.1.1, 6.2.1.17). Catalysed by acetyl-CoA synthetase: acs; propionyl-CoA synthetase: VAB027_2018.
- Propanoate <=> Propanoyl phosphate. ATP + Propanoate <=> ADP + Propanoyl phosphate (R01353, EC 2.7.2.1). Catalysed by acetate kinase: ackA.
- D-Tagatose 6-phosphate <=> D-Tagatose 1,6-bisphosphate. D-Tagatose 6-phosphate + ATP <=> D-Tagatose 1,6-bisphosphate + ADP (R03236, EC 2.7.1.11). Catalysed by 6-phosphofructokinase 1: pfkA.
- D-Tagatose 6-phosphate <=> D-Tagatose 1,6-bisphosphate. CTP + D-Tagatose 6-phosphate <=> CDP + D-Tagatose 1,6-bisphosphate (R03237, EC 2.7.1.11). Catalysed by 6-phosphofructokinase 1: pfkA.
- D-Tagatose 6-phosphate <=> D-Tagatose 1,6-bisphosphate. UTP + D-Tagatose 6-phosphate <=> UDP + D-Tagatose 1,6-bisphosphate (R03238, EC 2.7.1.11). Catalysed by 6-phosphofructokinase 1: pfkA.
- D-Tagatose 6-phosphate <=> D-Tagatose 1,6-bisphosphate. ITP + D-Tagatose 6-phosphate <=> IDP + D-Tagatose 1,6-bisphosphate (R03239, EC 2.7.1.11). Catalysed by 6-phosphofructokinase 1: pfkA.
- myo-Inositol 4-phosphate <=> myo-Inositol. myo-Inositol 4-phosphate + H2O <=> myo-Inositol + Orthophosphate (R01186, EC 3.1.3.25). Catalysed by myo-inositol-1(or 4)-monophosphatase: VAB027_1401.
- Putrescine <=> N-Acetylputrescine. Acetyl-CoA + Putrescine <=> CoA + N-Acetylputrescine (R01154, EC 2.3.1.57). Catalysed by diamine N-acetyltransferase: VAB027_1176.
- Putrescine <=> Carboxyspermidine. Putrescine + L-Aspartate 4-semialdehyde + NADPH + H+ <=> Carboxyspermidine + H2O + NADP+ (R09079, EC 1.5.1.43). Catalysed by carboxynorspermidine synthase: VAB027_2272.
- Carboxyspermidine <=> Spermidine. Carboxyspermidine <=> Spermidine + CO2 (R09081, EC 4.1.1.96). Catalysed by carboxynorspermidine decarboxylase: nspC.
- 3,4-Dihydroxymandelaldehyde <=> 3,4-Dihydroxyphenylethyleneglycol. 3,4-Dihydroxyphenylethyleneglycol + NAD+ <=> 3,4-Dihydroxymandelaldehyde + NADH + H+ (R04880, EC 1.1.1.1). Catalysed by acetaldehyde dehydrogenase / alcohol dehydrogenase: VAB027_2670.
- L-Glutamate 5-semialdehyde <=> L-Glutamate. L-Glutamate 5-semialdehyde + NAD+ + H2O <=> L-Glutamate + NADH + H+ (R00245, EC 1.2.1.88). Catalysed by RHH-type transcriptional regulator, proline utilization regulon repressor / proline dehydrogenase / delta 1-pyrroline-5-carboxylate dehydrogenase: VAB027_1061.
- 3'-Phosphoadenylyl sulfate <=> Adenylyl sulfate. 3'-Phosphoadenylyl sulfate + H2O <=> Adenylyl sulfate + Orthophosphate (R00508, EC 3.1.3.7). Catalysed by 3'(2'), 5'-bisphosphate nucleotidase: cysQ (VAB027_171).
- Lactose <=> alpha-D-Glucose + D-Galactose. Lactose + H2O <=> alpha-D-Glucose + D-Galactose (R01678, EC 3.2.1.23). Catalysed by beta-galactosidase: VAB027_2968.
- Raffinose <=> Sucrose. Raffinose + H2O <=> D-Galactose + Sucrose (R01103, EC 3.2.1.22). Catalysed by alpha-galactosidase: VAB027_2337.
- Raffinose <=> Melibiose. Raffinose + H2O <=> Melibiose + D-Fructose (R02410, EC 3.2.1.26). Catalysed by beta-fructofuranosidase: VAB027_511.
- Melibiose <=> D-Glucose. Melibiose + H2O <=> D-Galactose + D-Glucose (R01101, EC 3.2.1.22). Catalysed by alpha-galactosidase: VAB027_2337.
- Stachyose <=> D-Gal alpha 1->6D-Gal alpha 1->6D-Glucose. Stachyose + H2O <=> D-Gal alpha 1->6D-Gal alpha 1->6D-Glucose + D-Fructose (R03635, EC 3.2.1.26). Catalysed by beta-fructofuranosidase: VAB027_511.
- D-Gal alpha 1->6D-Gal alpha 1->6D-Glucose <=> D-Galactose. D-Gal alpha 1->6D-Gal alpha 1->6D-Glucose + H2O <=> D-Galactose + Melibiose (R05549, EC 3.2.1.22). Catalysed by alpha-galactosidase: VAB027_2337.
- Raffinose <=> Stachyose. Stachyose + H2O <=> Raffinose + D-Galactose (R03634, EC 3.2.1.22). Catalysed by alpha-galactosidase: VAB027_2337.
- sn-Glycerol 3-phosphate <=> Glycerone phosphate. sn-Glycerol 3-phosphate + NAD+ <=> Glycerone phosphate + NADH + H+ (R00842, EC 1.1.1.94). Catalysed by glycerol-3-phosphate dehydrogenase (NAD(P)+): VAB027_242.
- sn-Glycerol 3-phosphate <=> Glycerone phosphate. sn-Glycerol 3-phosphate + NADP+ <=> Glycerone phosphate + NADPH + H+ (R00844, EC 1.1.1.94). Catalysed by glycerol-3-phosphate dehydrogenase (NAD(P)+): VAB027_242.
- sn-Glycerol 3-phosphate <=> Glycerol. ATP + Glycerol <=> ADP + sn-Glycerol 3-phosphate (R00847, EC 2.7.1.30). Catalysed by glycerol kinase: glpK (VAB027_433).
- sn-Glycerol 3-phosphate <=> Glycerone phosphate. sn-Glycerol 3-phosphate + FAD <=> Glycerone phosphate + FADH2 (R00848, EC 1.1.5.3). Catalysed by glycerol-3-phosphate dehydrogenase: glpA (VAB027_431), VAB027_509; glycerol-3-phosphate dehydrogenase subunit B: glpB (VAB027_430); glycerol-3-phosphate dehydrogenase subunit C: glpC (VAB027_429).
- sn-Glycerol 3-phosphate <=> 1-Acyl-sn-glycerol 3-phosphate. Acyl phosphate + sn-Glycerol 3-phosphate <=> 1-Acyl-sn-glycerol 3-phosphate + Orthophosphate (R12241, EC 2.3.1.275). Catalysed by acyl phosphate:glycerol-3-phosphate acyltransferase: plsY (VAB027_3326).
- 1,2-Diacyl-sn-glycerol <=> Phosphatidate. ATP + 1,2-Diacyl-sn-glycerol <=> ADP + Phosphatidate (R02240, EC 2.7.1.107). Catalysed by diacylglycerol kinase (ATP): VAB027_464.
- N-Acetyl-D-glucosamine 6-phosphate <=> D-Glucosamine 6-phosphate. N-Acetyl-D-glucosamine 6-phosphate + H2O <=> D-Glucosamine 6-phosphate + Acetate (R02059, EC 3.5.1.25). Catalysed by N-acetylglucosamine-6-phosphate deacetylase: nagA (VAB027_1680), nagA (VAB027_2455).
- N-Acetyl-D-glucosamine 6-phosphate <=> N-Acetyl-D-mannosamine 6-phosphate (R02087, EC 5.1.3.9). Catalysed by N-acylglucosamine-6-phosphate 2-epimerase: VAB027_2453.
